Fructose and mannose metabolism in Microvirga massiliensis
Subsystem of 1033741.6 (emmamglass/ProbioticsAndWomensHealth), a genome-scale metabolic model of Microvirga massiliensis. It holds 17 reactions and 41 genes.
The model file names no subsystems; reactions are grouped by the subsystem or pathway that their identifiers have in BiGG, VMH, KEGG or MetaCyc, so a group may be only a fragment of its pathway.
The model names genes by KEGG entries, such as lzh:D1B17_12095. These are probably homologs, not this organism's own genes.

reaction | equation | compartment | EC | gene rule | PMID
Protein-N(pai)-phosphohistidine:sugar N(pai)-phosphotransferase | beta-D-Mannose + Protein N-pros-phosphohistidine ⇌ D-mannose-6-phosphate + Protein histidine | cytosol | 2.7.1.69 | lzh:D1B17_12095 or moc:BB934_11295 | -
D-mannose-6-phosphate aldose-ketose-isomerase | D-mannose-6-phosphate ⇌ 6-O-phosphonato-beta-D-fructofuranose | cytosol | 5.3.1.8 | mhu:Mhun_3065 or oca:OCAR_6120 or chel:AL346_24250 or ctak:4412677_02529 | -
ATP:D-fructose 6-phosphotransferase | ATP + D-Fructose ⇌ ADP + H+ + 6-O-phosphonato-beta-D-fructofuranose | cytosol | 2.7.1.1, 2.7.1.4 | miv:C4E04_08400 or bme:BMEI1779 | -
D-Mannose 6-phosphate 1,6-phosphomutase | D-Mannose1-phosphate ⇌ D-mannose-6-phosphate | cytosol | 5.4.2.8 | chel:AL346_06080 | -
Protein-N(pai)-phosphohistidine:sugar N(pai)-phosphotransferase | D-Fructose + Protein N-pros-phosphohistidine ⇌ D-fructose-1-phosphate + Protein histidine | cytosol | 2.7.1.69 | mro:MROS_0370 or wso:WSWS_00731 or gyc:GYMC61_2649 or lao:AOX59_17435 | -
D-Fructose 1-phosphate D-glyceraldehyde-3-phosphate-lyase | D-fructose-1-phosphate ⇌ Glycerone-phosphate + D-Glyceraldehyde | cytosol | 4.1.2.13 | mico:GDR74_11950 or bvv:BHK69_29550 or chel:AL346_03110 | -
L-Fuculose-1-Phosphate Lactaldehyde-Lyase | L-Fuculose1-phosphate ⇌ L-Lactaldehyde + Glycerone-phosphate | cytosol | 4.1.2.17 | rpne:NCTC8284_00979 or brk:CWS35_34690 or jas:FJQ89_26935 or tav:G4V39_05775 | -
Protein-N(pai)-phosphohistidine:sugar N(pai)-phosphotransferase | D-Mannitol + Protein N-pros-phosphohistidine ⇌ 1-O-phosphonato-D-mannitol + Protein histidine | cytosol | 2.7.1.69 | dat:HRM2_08670 | -
D-Mannitol:NAD+ 2-oxidoreductase | D-Mannitol + NAD ⇌ D-Fructose + NADH + H+ | cytosol | 1.1.1.11, 1.1.1.124, 1.1.1.138 | moc:BB934_16535 or bid:Bind_3797 | -
D-Glucitol:NAD+ 2-oxidoreductase | Sorbitol + NAD ⇌ NADH + H+ + D-Fructose | cytosol | 1.1.1.124, 1.1.1.138, 1.1.1.14 | cdq:BOQ54_15250 or rul:UC8_25610 or cale:FDN13_09700 or ppsc:EHS13_10115 | -
beta-D-Fructan fructohydrolase | Levan + H2O ⇌ D-Fructose | cytosol | 3.2.1.80 | marf:CJ739_2575 | -
L-Rhamnonate hydro-lyase | L-Rhamnonate → 2-Dehydro-3-deoxy-L-rhamnonate + H2O | cytosol | 4.2.1.90 | cap:CLDAP_16520 or bac:BamMC406_6282 or ttr:Tter_2518 | -
Mannose-1-Phosphate Guanylyltransferase | D-Mannose1-phosphate + GTP → GDP-mannose + PPi | cytosol | 2.7.7.13 | mex:Mext_3557 or mhu:Mhun_3065 or oca:OCAR_6120 or pste:PSTEL_01980 or chel:AL346_24250 | -
GDP-D-mannose 4,6-dehydratase | GDP-mannose → GDP-4-dehydro-D-rhamnose + H2O | cytosol | 4.2.1.47 | abf:AMK58_28980 or dtx:ATSB10_36220 or hty:BN2458_PEG0800 | -
GDP-L-fucose synthase | NADPH + H+ + GDP-4-dehydro-D-rhamnose ⇌ GDP-L-fucose + NADP | cytosol | 1.1.1.271 | dvn:HQ394_17845 | -
L-fucose:NAD+ 1-oxidoreductase | L-Fucose + NAD ⇌ L-Fucono-1,5-lactone + NADH + H+ | cytosol | 1.1.1.122 | bri:FDF13_08190 or moc:BB934_24905 or sphs:ETR14_18935 | -
D-Allose-6-Phosphate Aldose-Ketose-Isomerase | D-Allose 6-phosphate ⇌ Allulose 6-phosphate | cytosol | 5.3.1.- | pcay:FRD00_24375 | -